L-homocysteine biosynthesis in an organism or community that the file does not name
Subsystem of BO (cumbof/muODE), a genome-scale metabolic model of an organism or community that the file does not name. It holds 4 reactions and 6 genes.

1. Acetyl-CoA:L-homoserine O-acetyltransferase, EC 2.3.1.31
   Acetyl-CoA + L-Homoserine -> CoA + O-Acetyl-L-homoserine  (cytosol)
   Genes: CP012938_1_2356

2. O-acetyl-L-homoserine:methanethiol 3-amino-3-carboxypropyltransferase, EC 2.5.1.49
   MTTL + O-Acetyl-L-homoserine -> H+ + L-Methionine + Acetate  (cytosol)
   Genes: CP012938_1_1906 or CP012938_1_2333 or CP012938_1_4844

3. O-acetyl-L-homoserine:hydrogen sulfide S-(3-amino-3-carboxypropyl)transferase, EC 2.5.1.49
   O-Acetyl-L-homoserine + H2S -> Homocysteine + Acetate  (cytosol)
   Genes: CP012938_1_1906 or CP012938_1_2333 or CP012938_1_4844

4. O3-acetyl-L-serine:thiosulfate 2-amino-2-carboxyethyltransferase (reducing, L-cysteine-forming), EC 2.5.1.49
   O-Acetyl-L-serine + H2S2O3 + trdrd -> H+ + Acetate + L-Cysteine + Sulfite + trdox  (cytosol)
   Genes: CP012938_1_1879 or CP012938_1_1906 or CP012938_1_2333 or CP012938_1_3108 or CP012938_1_4844

Genes: CP012938_1_1906, CP012938_1_2333, CP012938_1_4844, CP012938_1_2356, CP012938_1_1879, CP012938_1_3108